SRR9205884.asm1 (Gibbons-Lab/2021_microbiome_course_data): Iron uptake and metabolism
Organism: an organism or community that the file does not name
8 reactions and 2 genes.
The model file names no subsystems; reactions are grouped by the subsystem or pathway that their identifiers have in BiGG, VMH, KEGG or MetaCyc, so a group may be only a fragment of its pathway.

reaction | equation | compartment | EC | gene rule | PMID
CMCBTFtpp: Carboxymycobactin secretion  to periplasm | Carboxymycobactin T (R=8 carbon, final carbon is carboxyl group) [cytosol] + H+ [periplasm] -> Carboxymycobactin T (R=8 carbon, final carbon is carboxyl group) [periplasm] + H+ [cytosol] | several | - | - | -
CMCBTFtex: Carboxymycobactin secretion  to extracellular | Carboxymycobactin T (R=8 carbon, final carbon is carboxyl group) [periplasm] + H+ [periplasm] -> Carboxymycobactin T (R=8 carbon, final carbon is carboxyl group) [extracellular space] + H+ [cytosol] | several | - | - | -
FE3DCIT2abcpp: Iron transport from ferric dicitrate via ABC system  periplasm | ATP [cytosol] + Fe(III)dicitrate [periplasm] + H2O [cytosol] -> ADP [cytosol] + Fe(III)dicitrate [cytosol] + H+ [cytosol] + Phosphate [cytosol] | several | - | k141_61_6 | -
FE3DCITCH: Ferric dicitrate chelation | 2 Citrate + Iron (Fe3+) <-> Fe(III)dicitrate | cytosol | - | none (spontaneous) | -
FE3PYOVD2tonex: Ferrypioverdine  Pputida specific  Ton dependent transport | Ferrypyoverdine P putida KT2440 specific [extracellular space] + H+ [periplasm] -> Ferrypyoverdine P putida KT2440 specific [periplasm] + H+ [cytosol] | several | - | - | -
FE3PYOVDDR2: Ferrypyoverdine  dissociation reduction  Pputida specific | 2 Ferrypyoverdine P putida KT2440 specific + Reduced pyrroloquinoline-quinone <-> 2 Fe2+ + 2 H+ + Pyrroloquinoline-quinone + 2 Pyoverdine P putida specific | periplasm | - | - | -
PYOVD2tex: Pyoverdine export system | ATP [cytosol] + H2O [cytosol] + Pyoverdine P putida specific [periplasm] -> ADP [cytosol] + H+ [cytosol] + Phosphate [cytosol] + Pyoverdine P putida specific [extracellular space] | several | - | k141_19_117 | -
FE3PYOVDL2: Ferripyoverdine complex formation  P putida KT2440 specific | Iron (Fe3+) + Pyoverdine P putida specific <-> Ferrypyoverdine P putida KT2440 specific | extracellular space | - | none (spontaneous) | -

Genes: k141_61_6, k141_19_117